L-arginine biosynthesis II (acetyl cycle) in an organism or community that the file does not name
Subsystem of filtered-Reactions.tbl (DriesClose/Validation-PaRMMoSaHN), a genome-scale metabolic model of an organism or community that the file does not name. It holds 10 reactions and 10 genes.

- H2O + 2 ATP + L-Glutamine + H2CO3 -> Phosphate + 2 H+ + 2 ADP + L-Glutamate + Carbamoylphosphate in the cytosol. hydrogen-carbonate:L-glutamine amido-ligase (ADP-forming, carbamate-phosphorylating) (EC 6.3.5.5, 2.7.2.9), encoded by KDHFCO_04675 and KDHFCO_05715. KEGG R00575; MetaNetX MNXR96485.
- L-Glutamate + Acetyl-CoA -> H+ + CoA + N-Acetyl-L-glutamate in the cytosol. Acetyl-CoA:L-glutamate N-acetyltransferase (EC 2.3.1.1), encoded by KDHFCO_09130. KEGG R00259; MetaNetX MNXR95259.
- ATP + N-Acetyl-L-glutamate <-> ADP + n-acetylglutamyl-phosphate in the cytosol. ATP:N-acetyl-L-glutamate 5-phosphotransferase (EC 2.7.2.8), encoded by KDHFCO_09120. KEGG R02649; MetaNetX MNXR95256.
- Phosphate + NADP + 2-Acetamido-5-oxopentanoate <-> H+ + NADPH + n-acetylglutamyl-phosphate in the cytosol. N-acetyl-L-glutamate-5-semialdehyde:NADP+ 5-oxidoreductase (phosphrylating) (EC 1.2.1.38), encoded by KDHFCO_09135. KEGG R03443; MetaNetX MNXR95530.
- L-Glutamate + N-Acetylornithine -> N-Acetyl-L-glutamate + Ornithine in the cytosol. N2-Acetyl-L-ornithine:L-glutamate N-acetyltransferase (EC 2.3.1.35), encoded by KDHFCO_09130. KEGG R02282; MetaNetX MNXR102221.
- Carbamoylphosphate + Ornithine -> Phosphate + H+ + Citrulline in the cytosol. Carbamoyl-phosphate:L-ornithine carbamoyltransferase (EC 2.1.3.3), encoded by KDHFCO_09115 or KDHFCO_12000. KEGG R01398; MetaNetX MNXR102137.
- ATP + Citrulline + L-Aspartate -> PPi + 2 H+ + AMP + L-Argininosuccinate in the cytosol. L-Citrulline:L-aspartate ligase (AMP-forming) (EC 6.3.4.5), encoded by KDHFCO_00740. MetaNetX MNXR95949.
- L-Argininosuccinate <-> L-Arginine + Fumarate in the cytosol. 2-(Nomega-L-arginino)succinate arginine-lyase (fumarate-forming) (EC 4.3.2.1), encoded by KDHFCO_00745. MetaNetX MNXR95948.
- 2-Oxoglutarate + N-Acetylornithine <-> L-Glutamate + 2-Acetamido-5-oxopentanoate in the cytosol. N2-Acetyl-L-ornithine:2-oxoglutarate aminotransferase (EC 2.6.1.11, 2.6.1.69), encoded by KDHFCO_09125. KEGG R02283; MetaNetX MNXR95388.
- 2 ATP + NH3 + H2CO3 -> Phosphate + 2 H+ + 2 ADP + Carbamoylphosphate in the cytosol. rxn07456 (EC 6.3.5.5, 2.7.2.9), encoded by KDHFCO_04675 and KDHFCO_05715. KEGG R07641; MetaNetX MNXR96486.